2026098.4 (emmamglass/Gardnerella_Pangenome): Fatty acid elongation
Organism: Bifidobacteriaceae bacterium NR026
3 reactions and 2 genes.
The model file names no subsystems; reactions are grouped by the subsystem or pathway that their identifiers have in BiGG, VMH, KEGG or MetaCyc, so a group may be only a fragment of its pathway.
The model names genes by KEGG entries, such as sper:EW093_07135. These are probably homologs, not this organism's own genes.

1. long-chain fatty-acyl-CoA hydrolase, EC 3.1.2.2
   Long-chain acyl-CoA + H2O ⇌ Higher fatty acid + CoA + 2 H+  (cytosol)
   Genes: sper:EW093_07135

2. Palmitoyl-Coa Deacylase, EC 3.1.2.2, 3.1.2.22
   Palmitoyl-CoA + H2O → Palmitate + CoA + H+  (cytosol)
   Genes: sper:EW093_07135

3. Acetyl-Coa C-Acyltransferase, Putative / 3-Ketoacyl-Coa Thiolase, Putative, EC 2.3.1.16, 2.3.1.9
   Acetyl-CoA + Butyryl-CoA ⇌ 3-Oxohexanoyl-CoA + CoA  (cytosol)
   Genes: gvh:HMPREF9231_0432

Genes: sper:EW093_07135, gvh:HMPREF9231_0432